One subsystem of EMBL GEMs Gardnerella vaginalis ATCC 14019, a genome-scale metabolic model of Gardnerella vaginalis ATCC 14019: 35 reactions and 22 genes.
The model file names no subsystems; reactions are grouped by the subsystem or pathway that their identifiers have in BiGG, VMH, KEGG or MetaCyc, so a group may be only a fragment of its pathway.

reaction | equation | compartment | EC | gene rule | PMID
D-alanine-D-alanine ligase (reversible) | 2 D-Alanine + ATP <-> ADP + D-Alanyl-D-alanine + H+ + Phosphate | cytosol | 6.3.2.4 | YP_003985418.1 | -
UDP-N-acetylmuramoyl-L-alanyl-D-glutamyl-meso-2,6-diaminopimeloyl-D-alanyl-D-alanine synthetase | D-Alanyl-D-alanine + ATP + UDP-N-acetylmuramoyl-L-alanyl-D-gamma-glutamyl-meso-2,6-diaminopimelate -> ADP + H+ + Phosphate + UDP-N-acetylmuramoyl-L-alanyl-D-glutamyl-meso-2,6-diaminopimeloyl-D-alanyl-D-alanine | cytosol | 6.3.2.10 | YP_003985575.1 | -
Phospho-N-acetylmuramoyl-pentapeptide-transferase (meso-2,6-diaminopimelate) | Undecaprenyl phosphate + UDP-N-acetylmuramoyl-L-alanyl-D-glutamyl-meso-2,6-diaminopimeloyl-D-alanyl-D-alanine -> Undecaprenyl-diphospho-N-acetylmuramoyl-L-alanyl-D-glutamyl-meso-2,6-diaminopimeloyl-D-alanyl-D-alanine + UMP | cytosol | 2.7.8.13 | YP_003985576.1 | -
UDP-N-acetylglucosamine-N-acetylmuramyl-(pentapeptide)pyrophosphoryl-undecaprenol N-acetylglucosamine transferase | UDP-N-acetyl-D-glucosamine + Undecaprenyl-diphospho-N-acetylmuramoyl-L-alanyl-D-glutamyl-meso-2,6-diaminopimeloyl-D-alanyl-D-alanine -> H+ + Undecaprenyl-diphospho-N-acetylmuramoyl-(N-acetylglucosamine)-L-ala-D-glu-meso-2,6-diaminopimeloyl-D-ala-D-ala + UDP | cytosol | 2.4.1.227 | YP_003985579.1 | -
PBP substrate translocator | Undecaprenyl-diphospho-N-acetylmuramoyl-(N-acetylglucosamine)-L-ala-D-glu-meso-2,6-diaminopimeloyl-D-ala-D-ala [cytosol] <-> Undecaprenyl-diphospho-N-acetylmuramoyl-(N-acetylglucosamine)-L-ala-D-glu-meso-2,6-diaminopimeloyl-D-ala-D-ala [extracellular space] | several | - | YP_003985922.1 | -
Murein polymerizing transglycosylase 2 (three linked units) | Two linked disacharide pentapeptide murein units (uncrosslinked, middle of chain) + Undecaprenyl-diphospho-N-acetylmuramoyl-(N-acetylglucosamine)-L-ala-D-glu-meso-2,6-diaminopimeloyl-D-ala-D-ala -> H+ + Three linked disacharide pentapeptide murein units (uncrosslinked, middle of chain) + Undecaprenyl diphosphate | extracellular space | - | YP_003985499.1 | -
Murein crosslinking transpeptidase 1A:(A2pm->D-ala) (periplasm) | Three linked disacharide pentapeptide murein units (uncrosslinked, middle of chain) -> 2 D-Alanine + Three disacharide linked murein units (pentapeptide crosslinked tetrapeptide (A2pm->D-ala) tetrapeptide corsslinked tetrapeptide (A2pm->D-ala)) (middle of chain) | extracellular space | - | YP_003985499.1 | -
Murein polymerizing transglycosylase | 2 Undecaprenyl-diphospho-N-acetylmuramoyl-(N-acetylglucosamine)-L-ala-D-glu-meso-2,6-diaminopimeloyl-D-ala-D-ala -> 2 H+ + Two linked disacharide pentapeptide murein units (uncrosslinked, middle of chain) + 2 Undecaprenyl diphosphate | extracellular space | - | YP_003985499.1 | -
Murein crosslinking transpeptidase 1A:(A2pm->D-ala) (periplasm) | Two linked disacharide pentapeptide murein units (uncrosslinked, middle of chain) -> D-Alanine + Two disacharide linked murein units, pentapeptide crosslinked tetrapeptide (A2pm->D-ala) (middle of chain) | extracellular space | - | YP_003985499.1 | -
Murein crosslinking transpeptidase 1B:(A2pm->A2pm) (periplasm) | Two linked disacharide pentapeptide murein units (uncrosslinked, middle of chain) -> D-Alanyl-D-alanine + Two disacharide linked murein units, pentapeptide corsslinked tripeptide (A2pm->A2pm) (middle of chain) | extracellular space | - | YP_003985499.1 | -
Fatty-acid-CoA thioesterase (hexadecanoate) | H2O + Palmitoyl-CoA (n-C16:0CoA) -> CoA + H+ + Hexadecanoate (n-C16:0) | cytosol | 3.1.2.22 | - | -
Fatty-acid-CoA ligase (tetradecenoate transport via vectoral Co-A coupling) | ATP [cytosol] + CoA [cytosol] + H+ [periplasm] + Tetradecenoate (n-C14:1) [periplasm] -> AMP [cytosol] + H+ [cytosol] + Diphosphate [cytosol] + Tetradecenoyl-CoA (n-C14:1CoA) [cytosol] | several | - | - | -
Fatty-acid-CoA thioesterase (tetradecenoate) | H2O + Tetradecenoyl-CoA (n-C14:1CoA) -> CoA + H+ + Tetradecenoate (n-C14:1) | cytosol | - | - | -
Glucosamine-1-phosphate N-acetyltransferase | Acetyl-CoA + D-Glucosamine 1-phosphate -> N-Acetyl-D-glucosamine 1-phosphate + CoA + H+ | cytosol | 2.3.1.157 | YP_003986080.1 | -
UDP-N-acetylglucosamine diphosphorylase | N-Acetyl-D-glucosamine 1-phosphate + H+ + UTP -> Diphosphate + UDP-N-acetyl-D-glucosamine | cytosol | 2.7.7.23 | YP_003986080.1 | -
UDP-N-acetylglucosamine 1-carboxyvinyltransferase | Phosphoenolpyruvate + UDP-N-acetyl-D-glucosamine -> Phosphate + UDP-N-acetyl-3-O-(1-carboxyvinyl)-D-glucosamine | cytosol | 2.5.1.7 | YP_003985434.1 | -
UDP-N-acetylenolpyruvoylglucosamine reductase | H+ + NADPH + UDP-N-acetyl-3-O-(1-carboxyvinyl)-D-glucosamine -> NADP+ + UDP-N-acetylmuramate | cytosol | 1.3.1.98 | YP_003986402.1 | -
UDP-N-acetylmuramoyl-L-alanine synthetase | L-Alanine + ATP + UDP-N-acetylmuramate -> ADP + H+ + Phosphate + UDP-N-acetylmuramoyl-L-alanine | cytosol | 6.3.2.8 | YP_003985580.1 | -
UDP-N-acetylmuramoyl-L-alanyl-D-glutamate synthetase | ATP + D-Glutamate + UDP-N-acetylmuramoyl-L-alanine -> ADP + H+ + Phosphate + UDP-N-acetylmuramoyl-L-alanyl-D-glutamate | cytosol | 6.3.2.9 | YP_003985577.1 | -
UDP-N-acetylmuramoyl-L-alanyl-D-glutamyl-meso-2,6-diaminopimelate synthetase | Meso-2,6-Diaminoheptanedioate + ATP + UDP-N-acetylmuramoyl-L-alanyl-D-glutamate -> ADP + H+ + Phosphate + UDP-N-acetylmuramoyl-L-alanyl-D-gamma-glutamyl-meso-2,6-diaminopimelate | cytosol | 6.3.2.13 | YP_003985200.1 or YP_003986290.1 | -
Alpha-D-glucose cytidylyltransferase | CTP + D-Glucose 1-phosphate + H+ <-> Diphosphate + CDP-glucose | cytosol | 2.7.7.33 | - | -
CDP glucose 4 6 dehydratase | CDP-glucose -> H2O + CDP-4-dehydro-6-deoxy-D-glucose | cytosol | 4.2.1.45 | - | -
CDP 4 dehydro 6 deoxyglucose reductase | H+ + NADH + CDP-4-dehydro-6-deoxy-D-glucose -> H2O + NAD+ + CDP-4-dehydro-3-6-dideoxy-D-glucose | cytosol | - | - | -
CDP abequose synthase | H+ + NADH + CDP-4-dehydro-3-6-dideoxy-D-glucose -> NAD+ + CDP-abequose | cytosol | - | - | -
Glucose-1-phosphate thymidylyltransferase | DTTP + D-Glucose 1-phosphate + H+ -> DTDPglucose + Diphosphate | cytosol | 2.7.7.24 | YP_003985504.1 or YP_003985508.1 | -
DTDPglucose 4,6-dehydratase | DTDPglucose -> DTDP-4-dehydro-6-deoxy-D-glucose + H2O | cytosol | 4.2.1.46 | YP_003985506.1 or YP_003985507.1 | -
DTDP-4-dehydrorhamnose 3,5-epimerase | DTDP-4-dehydro-6-deoxy-D-glucose -> DTDP-4-dehydro-6-deoxy-L-mannose | cytosol | 5.1.3.13 | - | -
UTP-glucose-1-phosphate uridylyltransferase (irreversible) | D-Glucose 1-phosphate + H+ + UTP -> Diphosphate + UDPglucose | cytosol | 2.7.7.9 | YP_003985931.1 | -
Glutamine-fructose-6-phosphate transaminase | D-Fructose 6-phosphate + L-Glutamine -> D-Glucosamine 6-phosphate + L-Glutamate | cytosol | 2.6.1.16 | YP_003986029.1 | -
Phosphoglucosamine mutase | D-Glucosamine 1-phosphate <-> D-Glucosamine 6-phosphate | cytosol | 5.4.2.10 | YP_003985493.1 or YP_003985535.1 | -
Glutamate racemase | D-Glutamate <-> L-Glutamate | cytosol | 5.1.1.3 | YP_003985595.1 | -
Mannose-1-phosphate guanylyltransferase (GDP) | GDP + H+ + D-Mannose 1-phosphate -> GDP-D-mannose + Phosphate | cytosol | 2.7.7.22 | - | -
Myo-inositol 1-phosphatase | H2O + 1D-myo-Inositol 1-phosphate -> Myo-Inositol + Phosphate | cytosol | 3.1.3.25 | - | -
O-antigen Acetyl-Transferase | Acetyl-CoA + Undecaprenyl diphosphate galactose-rhamnose-mannose-abequose -> CoA + Undecaprenyl diphosphate galactose-rhamnose-mannose-abequose-acetyl | cytosol | - | - | -
Undecaprenyl-diphosphatase | H2O + Undecaprenyl diphosphate -> H+ + Phosphate + Undecaprenyl phosphate | cytosol | - | - | -

Genes: YP_003985418.1, YP_003986080.1, YP_003985504.1, YP_003985508.1, YP_003985931.1, YP_003986029.1, YP_003985595.1, YP_003985499.1, YP_003985576.1, YP_003985493.1, YP_003985535.1, YP_003985506.1, YP_003985507.1, YP_003985200.1, YP_003986290.1, YP_003985922.1, YP_003985434.1, YP_003985579.1, YP_003985577.1, YP_003985580.1, YP_003986402.1, YP_003985575.1

Subsystem: Cell Envelope Biosynthesis